Cardiolipin Biosynthesis CL(i-14:0/i-14:0/19:0/i-21:0) (SMP0392502, PW402175)

Organism: Homo sapiens
Category: Metabolite Pathway / Metabolic

Summary
Cardiolipin (CL) is an important component of the inner mitochondrial membrane where it constitutes about 20% of the total lipid composition. It is essential for the optimal function of numerous enzymes that are involved in mitochondrial energy metabolism (Wikipedia). Cardiolipin biosynthesis occurs mainly in the mitochondria, but there also exists an alternative synthesis route for CDP-diacylglycerol that takes place in the endoplasmic reticulum. This second route may supplement this pathway. All membrane-localized enzymes are coloured dark green in the image. First, dihydroxyacetone phosphate (or glycerone phosphate) from glycolysis is used by the cytosolic enzyme glycerol-3-phosphate dehydrogenase [NAD(+)] to synthesize sn-glycerol 3-phosphate. Second, the mitochondrial outer membrane enzyme glycerol-3-phosphate acyltransferase esterifies an acyl-group to the sn-1 position of sn-glycerol 3-phosphate to form 1-acyl-sn-glycerol 3-phosphate (lysophosphatidic acid or LPA). Third, the enzyme 1-acyl-sn-glycerol-3-phosphate acyltransferase converts LPA into phosphatidic acid (PA or 1,2-diacyl-sn-glycerol 3-phosphate) by esterifying an acyl-group to the sn-2 position of the glycerol backbone. PA is then transferred to the inner mitochondrial membrane to continue cardiolipin synthesis. Fourth, magnesium-dependent phosphatidate cytidylyltransferase catalyzes the conversion of PA into CDP-diacylglycerol. Fifth, CDP-diacylglycerol--glycerol-3-phosphate 3-phosphatidyltransferase synthesizes phosphatidylglycerophosphate (PGP). Sixth, phosphatidylglycerophosphatase and protein-tyrosine phosphatase dephosphorylates PGP to form phosphatidylglycerol (PG). Last, cardiolipin synthase catalyzes the synthesis of cardiolipin by transferring a phosphatidyl group from a second CDP-diacylglycerol to PG. It requires a divalent metal cation cofactor.

Reactions among these elements
1. Dihydroxyacetone phosphate + NADH => Glycerol 3-phosphate + NAD; catalysed by Glycerol-3-phosphate dehydrogenase [NAD(+)], cytoplasmic (GPD1)
2. Isotetradecanoyl-CoA + Glycerol 3-phosphate => Coenzyme A + LysoPA(i-14:0/0:0); catalysed by Glycerol-3-phosphate acyltransferase (GPAM)
3. LysoPA(i-14:0/0:0) + Isotetradecanoyl-CoA => PA(i-14:0/i-14:0) + Coenzyme A; catalysed by 1-Acyl-sn-glycerol-3-phosphate acyltransferase epsilon (AGPAT5)
4. Cytidine triphosphate + PA(i-14:0/i-14:0) => Pyrophosphate + CDP-DG(i-14:0/i-14:0); catalysed by Phosphatidate cytidylyltransferase 2 (CDS2)
5. CDP-DG(i-14:0/i-14:0) + Glycerol 3-phosphate => PGP(i-14:0/i-14:0) + Cytidine monophosphate; catalysed by CDP-diacylglycerol--glycerol-3-phosphate 3-phosphatidyltransferase, mitochondrial (PGS1)

Proteins
Glycerol-3-phosphate dehydrogenase [NAD(+)], cytoplasmic (GPD1, P21695); 1-Acyl-sn-glycerol-3-phosphate acyltransferase epsilon (AGPAT5, Q9NUQ2); Phosphatidate cytidylyltransferase 2 (CDS2, O95674); CDP-diacylglycerol--glycerol-3-phosphate 3-phosphatidyltransferase, mitochondrial (PGS1, Q32NB8); Phosphatidylglycerophosphatase and protein-tyrosine phosphatase 1 (PTPMT1, Q8WUK0); Cardiolipin synthase (CRLS1, Q9UJA2); Glycerol-3-phosphate acyltransferase

Genes in the diagram
GPAM

Metabolites
CDP-DG(i-14:0/i-14:0); Coenzyme A; Cytidine monophosphate; Cytidine triphosphate; Dihydroxyacetone phosphate; Glycerol 3-phosphate; Hydrogen Ion; Isotetradecanoyl-CoA; LysoPA(i-14:0/0:0); NAD; NADH; PA(i-14:0/i-14:0); PG(16:0/16:0); PGP(i-14:0/i-14:0); Phosphate; Pyrophosphate; Water

References
PMID 16678169, PMID 21173190, PMID 22409430, PMID 16460752, PMID 24549054, PMID 7772607, PMID 14702039, PMID 17974005